One subsystem of AGORA2 Bacillus toyonensis HuB4 10, a genome-scale metabolic model of Bacillus toyonensis HuB4 10, version 2.01: 21 reactions and 22 genes.

1. Deoxyribokinase, EC 2.7.1.15
   ATP + 2-deoxy-D-ribose → 2-deoxy-D-ribose 5-phosphate(2-) + ADP + H+  (cytosol)
   Genes: Bacillus_toyonensis_HuB4_10__.RAST.CDS.4862
   Rhea 30874; KEGG R02750; MetaNetX MNXR97781

2. 2-Deoxy-D-ribose-5-phosphate acetaldehyde-lyase, EC 4.1.2.4
   2-deoxy-D-ribose 5-phosphate(2-) ⇌ Acetaldehyde + Glyceraldehyde 3-phosphate  (cytosol)
   Genes: Bacillus_toyonensis_HuB4_10__.RAST.CDS.1077
   MetaNetX MNXR50871

3. Transaldolase, EC 2.2.1.2
   Glyceraldehyde 3-phosphate + Sedoheptulose 7-phosphate ⇌ D-Erythrose 4-phosphate + D-Fructose 6-phosphate  (cytosol)
   Genes: 1053210.3.2576_41.peg or 1053210.3.4797_41.peg
   KEGG R01827; MetaNetX MNXR104715

4. Sedoheptulose 1,7-bisphosphate D-glyceraldehyde-3-phosphate-lyase, EC 4.1.2.13
   Sedoheptulose 1,7-bisphosphate ⇌ Dihydroxyacetone phosphate + D-Erythrose 4-phosphate  (cytosol)
   Genes: Bacillus_toyonensis_HuB4_10__.RAST.CDS.4581
   MetaNetX MNXR2186

5. Transketolase, EC 2.2.1.1
   D-Erythrose 4-phosphate + D-xylulose 5-phosphate(2-) ⇌ D-Fructose 6-phosphate + Glyceraldehyde 3-phosphate  (cytosol)
   Genes: 1053210.3.2578_42.peg or 1053210.3.2864_42.peg
   KEGG R01830; MetaNetX MNXR104869

6. Transketolase, EC 2.2.1.1
   alpha-D-Ribose 5-phosphate + D-xylulose 5-phosphate(2-) ⇌ Glyceraldehyde 3-phosphate + Sedoheptulose 7-phosphate  (cytosol)
   Genes: 1053210.3.2578_42.peg or 1053210.3.2864_42.peg
   MetaNetX MNXR104868

7. ATPSedoheptulose 7-phosphate 1-phosphotransferase, EC 2.7.1.11
   ATP + Sedoheptulose 7-phosphate → ADP + H+ + Sedoheptulose 1,7-bisphosphate  (cytosol)
   Genes: Bacillus_toyonensis_HuB4_10__.RAST.CDS.3878
   MetaNetX MNXR4174

8. 2-Deoxy-D-Ribose 1-Phosphate 1, 5-Phosphomutase Ec:5.4.2.7
   2-Deoxy-D-ribose 1-phosphate ⇌ 2-deoxy-D-ribose 5-phosphate(2-)  (cytosol)
   Genes: Bacillus_toyonensis_HuB4_10__.RAST.CDS.3365
   MetaNetX MNXR4396

9. beta-D-Glucose-6-phosphateNADP+ 1-oxoreductase, EC 1.1.1.49
   beta-D-glucose 6-phosphate + NADP+ ⇌ 6-phospho-D-glucono-1,5-lactone + H+ + NADPH  (cytosol)
   Genes: 1053210.3.2579_46.peg
   MetaNetX MNXR2456

10. 6-Phosphogluconolactonase, EC 3.1.1.31
   6-phospho-D-glucono-1,5-lactone + H2O → 6-Phospho-D-gluconate + H+  (cytosol)
   Genes: 1053210.3.2572_32.peg
   Rhea 12559; KEGG R02035; MetaNetX MNXR102539

11. Phosphogluconate Dehydrogenase, EC 1.1.1.351, 1.1.1.44
   6-Phospho-D-gluconate + NADP+ → CO2 + NADPH + D-ribulose 5-phosphate(2-)  (cytosol)
   Genes: 1053210.3.1509_18.peg or 1053210.3.2577_18.peg
   Rhea 10119; KEGG R01528; MetaNetX MNXR100389

12. Ribulose 5-Phosphate 3-Epimerase, EC 5.1.3.1
   D-ribulose 5-phosphate(2-) ⇌ D-xylulose 5-phosphate(2-)  (cytosol)
   Genes: Bacillus_toyonensis_HuB4_10__.RAST.CDS.3113
   KEGG R01529; MetaNetX MNXR104083

13. Ribose-5-Phosphate Isomerase, EC 5.3.1.6
   alpha-D-Ribose 5-phosphate ⇌ D-ribulose 5-phosphate(2-)  (cytosol)
   Genes: 1053210.3.2006_39.peg or 1053210.3.4504_40.peg
   MetaNetX MNXR104084

14. glucose 6-phosphate dehydrogenase
   D-Glucose 6-phosphate + NADP+ → 6-phospho-D-glucono-1,5-lactone + H+ + NADPH  (cytosol)
   Genes: 1053210.3.2579_46.peg

15. beta-D-Glucose:NAD+ 1-oxoreductase, EC 1.1.1.47
   beta D-glucose + NAD+ ⇌ Gluconolactone + H+ + NADH  (cytosol)
   Genes: 1053210.3.3221_16.peg or 1053210.3.3947_16.peg
   MetaNetX MNXR14840

16. D-Glucono-1,5-lactone lactonohydrolase, EC 3.1.1.17
   Gluconolactone + H2O ⇌ D-gluconate + H+  (cytosol)
   Genes: Bacillus_toyonensis_HuB4_10__.RAST.CDS.1829
   MetaNetX MNXR5689

17. gluconokinase, EC 2.7.1.12
   ATP + D-gluconate → 6-Phospho-D-gluconate + ADP + H+  (cytosol)
   Genes: Bacillus_toyonensis_HuB4_10__.RAST.CDS.1522 or Bacillus_toyonensis_HuB4_10__.RAST.CDS.2602
   Rhea 19436; KEGG R01737; MetaNetX MNXR100390

18. beta-D-Glucose:NADP+ 1-oxoreductase, EC 1.1.1.47
   beta D-glucose + NADP+ ⇌ Gluconolactone + H+ + NADPH  (cytosol)
   Genes: 1053210.3.3221_16.peg or 1053210.3.3947_16.peg
   MetaNetX MNXR6068

19. Phosphopentomutase, EC 5.4.2.-, 5.4.2.2, 5.4.2.7
   alpha-D-Ribose 1-phosphate ⇌ alpha-D-Ribose 5-phosphate  (cytosol)
   Genes: Bacillus_toyonensis_HuB4_10__.RAST.CDS.3365
   MetaNetX MNXR103115

20. Phosphoribosylpyrophosphate Synthetase, EC 2.7.6.1
   ATP + alpha-D-Ribose 5-phosphate ⇌ AMP + H+ + 5-Phospho-alpha-D-ribose 1-diphosphate  (cytosol)
   Genes: Bacillus_toyonensis_HuB4_10__.RAST.CDS.4777
   MetaNetX MNXR103215

21. Ribokinase, EC 2.7.1.15
   ATP + D-ribose → ADP + H+ + alpha-D-Ribose 5-phosphate  (cytosol)
   Genes: Bacillus_toyonensis_HuB4_10__.RAST.CDS.4862
   MetaNetX MNXR103431

Subsystem: Pentose phosphate pathway